One subsystem of Gut microbiome atlas model msp_0738, a genome-scale metabolic model of Prevotella sp. UBA2874 (metagenomic species pangenome msp_0738): 10 reactions.
The model file names no subsystems; reactions are grouped by the subsystem or pathway that their identifiers have in BiGG, VMH, KEGG or MetaCyc, so a group may be only a fragment of its pathway.

1. ATP:4-amino-5-hydroxymethyl-2-methylpyrimidine 5-phosphotransferase, EC 2.7.1.49
   ATP + Toxopyrimidine → ADP + 4-Amino-5-phosphomethyl-2-methylpyrimidine  (cytosol)

2. ATP:4-amino-2-methyl-5-phosphomethylpyrimidine phosphotransferase, EC 2.7.4.7
   ATP + 4-Amino-5-phosphomethyl-2-methylpyrimidine ⇌ ADP + 4-Amino-2-methyl-5-diphosphomethylpyrimidine  (cytosol)

3. 2-Methyl-4-amino-5-hydroxymethylpyrimidine-diphosphate:4-methyl-5-, EC 2.5.1.3
   H+ + 4-Methyl-5--2-phosphoethyl-thiazole + 4-Amino-2-methyl-5-diphosphomethylpyrimidine ⇌ PPi + Thiamine phosphate  (cytosol)

4. ATP:thiamin-phosphate phosphotransferase, EC 2.7.4.16
   ATP + Thiamine phosphate ⇌ ADP + TPP  (cytosol)

5. Thiamin diphosphate phosphohydrolase, EC 3.6.1.15
   H2O + TPP → Phosphate + H+ + Thiamine phosphate  (cytosol)

6. thiamin phosphatase, extracellular, EC 3.1.3.-, 3.1.3.2
   H2O + Thiamine phosphate → Phosphate + H+ + Thiamin  (cytosol)

7. ATP:thiamin pyrophosphotransferase, EC 2.7.6.2
   ATP + Thiamin → AMP + TPP  (cytosol)

8. ATP:thiamin pyrophosphotransferase, EC 2.7.4.15, 2.7.6.2
   ATP + TPP ⇌ ADP + Thiamin triphosphate  (cytosol)

9. ATP:4-methyl-5-(2-hydroxyethyl)-thiazole 2-phosphotransferase, EC 2.7.1.50
   ATP + 4-Methyl-5--2-hydroxyethyl-thiazole → ADP + 4-Methyl-5--2-phosphoethyl-thiazole  (cytosol)

10. 1-Deoxy-D-xylulose-5-phosphate pyruvate-lyase (carboxylating), EC 2.2.1.7
   Pyruvate + H+ + Glyceraldehyde3-phosphate → CO2 + 1-deoxy-D-xylulose5-phosphate  (cytosol)

Subsystem: Thiamine metabolism